AGORA2 Vibrio furnissii NCTC 11218, a genome-scale metabolic model of Vibrio furnissii NCTC 11218: subsystems with one or two reactions

1. 4 hydroxybenzoate carboxy lyase phenol forming
   4-hydroxybenzoate + H+ <-> CO2 + Phenol  (cytosol)
   Genes: g.3645.peg.1431
Subsystem: Aminobenzoate degradation

1. 2 aminoethylphosphonate pyruvate transaminase, EC 2.6.1.37
   (2-Aminoethyl)phosphonate + Pyruvate -> L-alanine + Phosphonoacetaldehyde  (cytosol)
   Genes: g.3645.peg.2782
Subsystem: Phosphonate and phosphinate metabolism

1. formaldehyde dehydrogenase, EC 1.1.1, 1.1.1.284
   hydroxymethylglutathione + NAD+ <-> S-formylglutathionate(1-) + H+ + NADH  (cytosol)
   Genes: g.3645.peg.1123
2. S-(hydroxymethyl)glutathione:NADP+ oxidoreductase, EC 1.1.1.284
   S-(hydroxymethyl)glutathione(1-) + NADP+ <-> S-formylglutathionate(1-) + H+ + NADPH  (cytosol)
   Genes: g.3645.peg.1123
Subsystem: Methane metabolism

1. Glucose-1-Phosphate Thymidylyltransferase, EC 2.7.7.24
   dTTP + D-Glucose 1-phosphate + H+ -> dTDP-glucose(2-) + Diphosphate  (cytosol)
   Genes: g.3645.peg.148
2. DTDPglucose 4, 6-Dehydratase, EC 4.2.1.46
   dTDP-glucose(2-) -> dTDP-4-dehydro-6-deoxy-alpha-D-glucose(2-) + H2O  (cytosol)
   Genes: g.3645.peg.778 or g.3645.peg.369 or g.3645.peg.204
Subsystem: Nucleotide sugar metabolism

1. B-galactosidase (Lactulose)
   H2O + Lactulose -> D-Fructose + D-Galactose  (cytosol)
   Genes: 903510.3.2016_16.peg
Subsystem: Heparan sulfate degradation

1. galactarate dehydratase, EC 4.2.1.42
   D-Galactarate -> 5-Dehydro-4-deoxy-D-glucarate + H2O  (cytosol)
   Genes: g.3645.peg.204 or g.3645.peg.778 or g.3645.peg.369
Subsystem: Ascorbate and aldarate metabolism

1. glutamyl-tRNA reductase, EC 1.2.1.70
   L-Glutamyl-tRNA(Glu) + H+ + NADPH -> L-Glutamate 1-semialdehyde + NADP+ + tRNA (Glu)  (cytosol)
   Genes: g.3645.peg.114
2. Glutamyl-tRNA synthetase, EC 6.1.1.17
   ATP + L-glutamate + tRNA (Glu) -> AMP + L-Glutamyl-tRNA(Glu) + Diphosphate  (cytosol)
   Genes: g.3645.peg.575
Subsystem: tRNA Charging

1. Carboxylic Acid Dissociation, EC 4.2.1.1
   CO2 + H2O <-> H+ + Bicarbonate  (cytosol)
   Genes: g.3645.peg.3384 or g.3645.peg.4322 or g.3645.peg.2442
2. Peroxidase (Multiple Substrates), EC 1.11.1.21, 1.11.1.6, 1.11.1.7
   Hydrogen peroxide + methanol -> formaldehyde + 2 H2O  (cytosol)
   Genes: g.3645.peg.1478 or g.3645.peg.1478
Subsystem: Miscellaneous

1. isochorismatase, EC 3.3.2.1
   H2O + Isochorismate -> 2,3-Dihydro-2,3-dihydroxybenzoate + Pyruvate  (cytosol)
   Genes: g.3645.peg.2992 or g.3645.peg.2565 or g.3645.peg.3504
Subsystem: Biosynthesis of siderophore group nonribosomal peptides

1. phosphonoacetaldehyde hydrolase, EC 3.11.1.1
   H2O + Phosphonoacetaldehyde -> Acetaldehyde + phosphate  (cytosol)
   Genes: g.3645.peg.2633
Subsystem: Aminophosphonate metabolism

1. (R)-Pantetheine Amidohydrolase, EC 3.5.1.92
   H2O + pantetheine -> cysteaminium + (R)-Pantothenate  (cytosol)
   Genes: g.3645.peg.3679 or g.3645.peg.1440
2. ATP:Pantothenate 4-Phosphotransferase, EC 2.7.1.33
   N-[(R)-pantothenoyl]-L-cysteinate + ATP <-> N-((R)-4-Phosphopantothenoyl)-L-cysteine + ADP + H+  (cytosol)
   Genes: g.3645.peg.3488
Subsystem: CoA catabolism

1. Inorganic Diphosphatase, EC 3.6.1.1
   H2O + Diphosphate -> H+ + 2 phosphate  (cytosol)
   Genes: g.3645.peg.510 or g.3645.peg.4520
Subsystem: Oxidative phosphorylation

1. Retinol Dehydrogenase (All-Trans), EC 1.1.1.1, 1.1.1.105
   NAD+ + All-trans-Retinol <-> H+ + NADH + All-trans-Retinal  (cytosol)
   Genes: g.3645.peg.3084 or g.3645.peg.3400 or g.3645.peg.426 or g.3645.peg.2862
Subsystem: Vitamin A metabolism

1. Palmitoyl Coenzyme A Hydrolase
   choloyl-CoA(4-) + H2O -> Cholate + CoA + H+  (cytosol)
   Genes: g.3645.peg.3422
2. Alcohol Dehydrogenase Bile Acid Biosynthesis
   NAD+ + 5beta-cholestane-3alpha,7alpha,26-triol <-> H+ + NADH + 3alpha,7alpha-dihydroxy-5beta-cholestan-26-al  (cytosol)
   Genes: g.3645.peg.3084 or g.3645.peg.2862 or g.3645.peg.3400 or g.3645.peg.426
Subsystem: Bile acid synthesis

1. RE1944, EC 2.3.1.65
   ATP + Lipoate <-> lipoyl-AMP(1-) + Diphosphate  (cytosol)
   Genes: g.3645.peg.1809 or g.3645.peg.3333
Subsystem: Lipoate metabolism

1. Sedoheptulose 1,7-bisphosphate 1-phosphohydrolase
   H2O + Sedoheptulose 1,7-bisphosphate -> phosphate + Sedoheptulose 7-phosphate  (cytosol)
   Genes: g.3645.peg.598
Subsystem: Carbon fixation in photosynthetic organisms

1. Se-Adenosylselenohomocysteine Hydrolase, EC 3.3.1.1
   H2O + Se-Adenosylselenohomocysteine -> Adenosine + Selenohomocysteine  (cytosol)
   Genes: g.3645.peg.2992 or g.3645.peg.3504 or g.3645.peg.2565
2. Selenophosphate Synthase, EC 2.7.9.3
   ATP + H2O + Selenide -> AMP + phosphate + Selenophosphate  (cytosol)
   Genes: g.3645.peg.1147
Subsystem: Selenoamino acid metabolism

1. Acetyl-CoA:acetoacetyl-CoA transferase, alpha subunit (EC 2.8.3.8), EC 2.8.3.-
   Naphthyl-2-methyl-succinic acid + Succinyl-CoA <-> Naphthyl-2-methyl-succinyl-CoA + Succinate  (cytosol)
   Genes: unknown gene and g.3645.peg.3648
Subsystem: Naphthalene degradation